Path2Models BMID000000140579: Tyrosine metabolism
Organism: Acidiphilium multivorum (strain DSM 11245 / JCM 8867 / AIU301)
20 reactions and 23 genes.
The model assigns no subsystems; reactions are grouped by the KEGG pathway of their KEGG reaction, so a group may be only a fragment of its pathway. Arrows are two-way because the pipeline did not curate directions.

1. Succinate-semialdehyde:NADP+ oxidoreductase (MNXR4910_i), EC 1.2.1.16, 1.2.1.79
   2 H(+) + succinate(2-) + NADPH <=> 4-oxobutanoate + H2O + NADP(+)  (intracellular)
   Genes: ACMV_22090 or ACMV_P1_01000 or MetaCyc_GI8V_308_MONOMER or MetaCyc_GI8V_3605_MONOMER

2. Succinate-semialdehyde:NAD+ oxidoreductase (MNXR4909_i), EC 1.2.1.16, 1.2.1.24
   2 H(+) + NADH(2-) + succinate(2-) <=> 4-oxobutanoate + H2O + NAD(+)  (intracellular)
   Genes: ACMV_22090 or ACMV_P1_01000

3. 3,4-dihydroxyphenylethyleneglycol:NAD+ oxidoreductase (MNXR111_i), EC 1.1.1.1
   3,4-dihydroxyphenylethyleneglycol + NAD(+) <=> H(+) + NADH(2-) + 3,4-dihydroxymandelaldehyde  (intracellular)
   Genes: ACMV_29670 or ACMV_31260 or MetaCyc_GI8V_3178_MONOMER or MetaCyc_GI8V_3181_MONOMER or MetaCyc_GI8V_3376_MONOMER or MetaCyc_GI8V_1085_MONOMER or MetaCyc_GI8V_3017_MONOMER or MetaCyc_GI8V_3388_MONOMER

4. 4-[(1R)-2-Amino-1-hydroxyethyl]-1,2-benzenediol:oxygen oxidoreductase(deaminating)(flavin-containing) (MNXR54918_i), EC 1.4.3.4
   H(+) + H2O + dioxygen + noradrenaline <=> H(+) + NH4(+) + 3,4-dihydroxymandelaldehyde + hydrogen peroxide  (intracellular)
   Genes: ACMV_22140

5. 4-[(1R)-1-Hydroxy-2-(methylamino)ethyl]-1,2-benzenediol:oxygen oxidoreductase(deaminating)(flavin-containing) (MNXR54917_i), EC 1.4.3.4
   H2O + R-adrenaline + dioxygen <=> 3,4-dihydroxymandelaldehyde + hydrogen peroxide + methylammonium  (intracellular)
   Genes: ACMV_22140

6. L-Metanephrine:oxygen oxidoreductase (deaminating) (flavin-containing) (MNXR56292_i), EC 1.4.3.4
   H(+) + H2O + dioxygen + Metanephrine <=> H(+) + 3-methoxy-4-hydroxyphenylglycolaldehyde + hydrogen peroxide + methylammonium  (intracellular)
   Genes: ACMV_22140

7. L-Normetanephrine:oxygen oxidoreductase (deaminating) (copper-containing) (MNXR55694_i), EC 1.4.3.4
   H2O + dioxygen + L-Normetanephrine <=> NH4(+) + 3-methoxy-4-hydroxyphenylglycolaldehyde + hydrogen peroxide  (intracellular)
   Genes: ACMV_22140

8. 4-(2-Aminoethyl)-1,2-benzenediol:oxygen oxidoreductase(deaminating)(flavin-containing) (MNXR222_i), EC 1.4.3.21, 1.4.3.4, 1.4.3.6, 1.4.9.2
   H2O + dopamine + dioxygen <=> 3,4-dihydroxyphenylacetaldehyde + NH4(+) + hydrogen peroxide  (intracellular)
   Genes: ACMV_22140

9. 3-Methoxytyramine:oxygen oxidoreductase (deaminating) (copper-containing) (MNXR179_i), EC 1.4.3.4
   H2O + 3-methoxytyramine + dioxygen <=> NH4(+) + hydrogen peroxide + (4-hydroxy-3-methoxyphenyl)acetaldehyde  (intracellular)
   Genes: ACMV_22140

10. Tyramine:oxygen oxidoreductase(deaminating)(flavin-containing) (MNXR5174_i), EC 1.4.3.21, 1.4.3.22, 1.4.3.4, 1.4.3.6, 1.4.9.2
   H2O + dioxygen + tyramine <=> NH4(+) + hydrogen peroxide + (4-hydroxyphenyl)acetaldehyde  (intracellular)
   Genes: ACMV_22140

11. 4-Hydroxyphenylethanol:NAD+ oxidoreductase (MNXR15629_i), EC 1.1.1.1, 1.1.1.90
   H(+) + NADH(2-) + (4-hydroxyphenyl)acetaldehyde <=> 2-(4-hydroxyphenyl)ethanol + NAD(+)  (intracellular)
   Genes: MetaCyc_GI8V_3178_MONOMER or MetaCyc_GI8V_3181_MONOMER or MetaCyc_GI8V_3376_MONOMER or MetaCyc_GI8V_1085_MONOMER or MetaCyc_GI8V_3017_MONOMER or MetaCyc_GI8V_3388_MONOMER

12. L-Tyrosine:oxygen oxidoreductase (deaminating) (MNXR14134_i), EC 1.4.3.2
   H(+) + H2O + dioxygen + L-tyrosine zwitterion <=> H(+) + NH4(+) + 3-(4-hydroxyphenyl)pyruvate + hydrogen peroxide  (intracellular)
   Genes: ACMV_01280 or ACMV_05340 or ACMV_11320

13. L-tyrosine:2-oxoglutarate aminotransferase (MNXR32524_i), EC 2.6.1.1, 2.6.1.5, 2.6.1.57, 2.6.1.9
   2-oxoglutarate + L-tyrosine zwitterion <=> 3-(4-hydroxyphenyl)pyruvate + L-glutamate  (intracellular)
   Genes: ACMV_01280 or ACMV_11320 or ACMV_05340

14. L-tyrosine:pyruvate aminotransferase (MNXR18726_i), EC 2.6.1.58
   pyruvate + L-tyrosine zwitterion <=> 3-(4-hydroxyphenyl)pyruvate + L-alanine zwitterion  (intracellular)
   Genes: ACMV_01280 or ACMV_05340 or ACMV_11320

15. 4-Hydroxyphenylpyruvate:oxygen oxidoreductase (hydroxylating,decarboxylating) (MNXR120_i), EC 1.13.11.27
   CO(2) + homogentisate <=> 3-(4-hydroxyphenyl)pyruvate + dioxygen  (intracellular)

16. Homogentisate:oxygen 1,2-oxidoreductase (decyclizing) (MNXR2959_i), EC 1.13.11.5
   H(+) + 4-maleylacetoacetate <=> homogentisate + dioxygen  (intracellular)

17. 4-hydroxy-2-oxo-heptandioate succinate semialdehyde-lyase (pyruvate-forming) (MNXR59271_i), EC 4.1.2.-, 4.1.2.n4
   4-oxobutanoate + pyruvate <=> 4-hydroxy-2-ketopimelate  (intracellular)
   Genes: ACMV_25360 or ACMV_25600 or ACMV_P1_01010

18. 3-fumarylpyruvate fumarylhydrolase (MNXR14732_i), EC 3.7.1.-, 3.7.1.20, 3.7.1.5
   H2O + 3-fumarylpyruvate <=> H(+) + pyruvate + fumarate(2-)  (intracellular)
   Genes: ACMV_05100 or MetaCyc_GI8V_519_MONOMER

19. 4-fumarylacetoacetate fumarylhydrolase (MNXR2339_i), EC 3.7.1.2
   H2O + 4-fumarylacetoacetate(2-) <=> H(+) + acetoacetate + fumarate(2-)  (intracellular)
   Genes: ACMV_08100 or MetaCyc_GI8V_820_MONOMER

20. 4-Maleylacetoacetate cis-trans-isomerase (MNXR3379_i), EC 5.2.1.2
   4-maleylacetoacetate <=> 4-fumarylacetoacetate(2-)  (intracellular)

Genes: ACMV_22090, ACMV_P1_01000, MetaCyc_GI8V_308_MONOMER, MetaCyc_GI8V_3605_MONOMER, ACMV_22140, ACMV_29670, ACMV_31260, MetaCyc_GI8V_3178_MONOMER, MetaCyc_GI8V_3181_MONOMER, MetaCyc_GI8V_3376_MONOMER, MetaCyc_GI8V_1085_MONOMER, MetaCyc_GI8V_3017_MONOMER, MetaCyc_GI8V_3388_MONOMER, ACMV_01280, ACMV_11320, ACMV_05340, ACMV_25360, ACMV_25600, ACMV_P1_01010, ACMV_08100, MetaCyc_GI8V_820_MONOMER, ACMV_05100, MetaCyc_GI8V_519_MONOMER